Vitamin B6 metabolism in Salmonella enterica subsp. enterica serovar Typhi str. CT18
Subsystem of Path2Models BMID000000141741, a genome-scale metabolic model of Salmonella enterica subsp. enterica serovar Typhi str. CT18. It holds 18 reactions and 17 genes.
The model assigns no subsystems; reactions are grouped by the KEGG pathway of their KEGG reaction, so a group may be only a fragment of its pathway. Arrows are two-way because the pipeline did not curate directions.

1. Pyridoxamine-5'-phosphate:oxygen oxidoreductase (deaminating), EC 1.4.3.5
   H2O + pyridoxamine 5'-phosphate(1-) + dioxygen <=> NH4(+) + pyridoxal 5'-phosphate + hydrogen peroxide  (intracellular)
   Genes: STY1674 or MetaCyc_GH9O_1870_MONOMER

2. Pyridoxamine:oxygen oxidoreductase (deaminating), EC 1.4.3.5
   H2O + dioxygen + pyridoxaminium(1+) <=> NH4(+) + hydrogen peroxide + pyridoxal  (intracellular)
   Genes: STY1674

3. ATP:pyridoxal 5'-phosphotransferase, EC 2.7.1.35
   H(+) + pyridoxal 5'-phosphate + ADP <=> ATP + pyridoxal  (intracellular)
   Genes: STY1672 or STY2672 or MetaCyc_GH9O_517_MONOMER

4. Pyridoxine:oxygen oxidoreductase (deaminating), EC 1.1.3.12, 1.4.3.5
   dioxygen + pyridoxine <=> hydrogen peroxide + pyridoxal  (intracellular)
   Genes: STY1674

5. Pyridoxine:NADP+ 4-oxidoreductase, EC 1.1.1.65
   H(+) + pyridoxal + NADPH <=> pyridoxine + NADP(+)  (intracellular)
   Genes: STY1674

6. ATP:pyridoxine 5'-phosphotransferase, EC 2.7.1.-, 2.7.1.35
   H(+) + pyridoxine 5'-phosphate(2-) + ADP <=> ATP + pyridoxine  (intracellular)
   Genes: STY1672 or STY2672 or MetaCyc_GH9O_517_MONOMER

7. pyridoxine-5'-phosphate phosphohydrolase, EC 3.1.3.74
   H2O + pyridoxine 5'-phosphate(2-) <=> pyridoxine + phosphate  (intracellular)
   Genes: STY1672 or STY2672

8. pyridoxal-5'-phosphate phosphohydrolase, EC 3.1.3.74
   pyridoxal + phosphate <=> pyridoxal 5'-phosphate + H2O  (intracellular)
   Genes: STY1672 or STY2672

9. Pyridoxine 5-phosphate:oxygen oxidoreductase, EC 1.4.3.5
   dioxygen + pyridoxine 5'-phosphate(2-) <=> pyridoxal 5'-phosphate + hydrogen peroxide  (intracellular)
   Genes: STY1674 or MetaCyc_GH9O_1870_MONOMER

10. ATP:pyridoxal 5'-phosphotransferase, EC 2.7.1.35
   H(+) + pyridoxamine 5'-phosphate(1-) + ADP <=> ATP + pyridoxaminium(1+)  (intracellular)
   Genes: STY1672 or STY2672 or MetaCyc_GH9O_517_MONOMER or MetaCyc_GH9O_1868_MONOMER

11. pyridoxamine-5'-phosphate phosphohydrolase, EC 3.1.3.74
   H2O + pyridoxamine 5'-phosphate(1-) <=> pyridoxaminium(1+) + phosphate  (intracellular)
   Genes: STY1672 or STY2672

12. pyridoxine 5'-phosphate synthase, EC 2.6.99.2
   H(+) + 2 H2O + pyridoxine 5'-phosphate(2-) + phosphate <=> 3-ammonio-2-oxopropyl phosphate(1-) + 1-deoxy-D-xylulose 5-phosphate(2-)  (intracellular)
   Genes: STY2824 or MetaCyc_GH9O_346_MONOMER

13. R07406, EC 1.1.1.262
   2 H(+) + (2S)-2-amino-3-oxo-4-(phosphonatooxy)butanoate <=> 3-ammonio-2-oxopropyl phosphate(1-) + CO(2)  (intracellular)

14. O-Phospho-4-hydroxy-L-threonine phospho-lyase (adding water), EC 4.2.3.1
   H2O + 4-(phosphonooxy)-L-threonine <=> 4-hydroxy-L-threonine + phosphate  (intracellular)
   Genes: STY0004

15. NAD-dependent threonine 4-phosphate dehydrogenase, EC 1.1.1.262
   2 H(+) + NADH(2-) + (2S)-2-amino-3-oxo-4-(phosphonatooxy)butanoate <=> 4-(phosphonooxy)-L-threonine + NAD(+)  (intracellular)
   Genes: STY0106 or STY0185

16. 4-phospho-D-erythronate:NAD+ 2-oxidoreductase, EC 1.1.1.290
   H(+) + NADH(2-) + (R)-3-hydroxy-2-oxo-4-(phosphonatoooxy)butanoate <=> 4-O-phosphonato-D-erythronate(3-) + NAD(+)  (intracellular)
   Genes: STY2601 or MetaCyc_GH9O_598_MONOMER

17. D-erythrose 4-phosphate:NAD+ oxidoreductase, EC 1.2.1.72
   H2O + D-erythrose 4-phosphate(2-) + NAD(+) <=> 2 H(+) + NADH(2-) + 4-O-phosphonato-D-erythronate(3-)  (intracellular)
   Genes: STY3228 or MetaCyc_GH9O_3818_MONOMER

18. O-Phospho-4-hydroxy-L-threonine:2-oxoglutarate aminotransferase, EC 2.6.1.52
   2-oxoglutarate + 4-(phosphonooxy)-L-threonine <=> (R)-3-hydroxy-2-oxo-4-(phosphonatoooxy)butanoate + L-glutamate  (intracellular)
   Genes: STY0977 or MetaCyc_GH9O_2536_MONOMER

Genes: STY1674, MetaCyc_GH9O_1870_MONOMER, STY1672, STY2672, MetaCyc_GH9O_517_MONOMER, MetaCyc_GH9O_1868_MONOMER, STY0004, STY0106, STY0185, STY0977, MetaCyc_GH9O_2536_MONOMER, STY2601, MetaCyc_GH9O_598_MONOMER, STY3228, MetaCyc_GH9O_3818_MONOMER, STY2824, MetaCyc_GH9O_346_MONOMER